Purine metabolism in Levilactobacillus brevis ATCC 14869 = DSM 20054
Subsystem of Lactobacillus brevis ATCC 14869 (Tjmoutinho/Lactobacillus), a genome-scale metabolic model of Levilactobacillus brevis ATCC 14869 = DSM 20054. It holds 56 reactions and 37 genes.
The model file names no subsystems; reactions are grouped by the subsystem or pathway that their identifiers have in BiGG, VMH, KEGG or MetaCyc, so a group may be only a fragment of its pathway.

1. ATP phosphohydrolase (protein-secreting) (rxn00062_c), EC 3.6.1.15, 3.6.1.3, 3.6.1.5
   H2O + ATP → ADP + Phosphate + H+  (cytosol)
   Genes: 649758_._3_._peg_._1485 or 649758_._3_._peg_._2264

2. Adenosine 3',5'-phosphate 5'-nucleotidohydrolase (rxn00140_c), EC 3.1.4.17, 3.1.4.53
   H2O + cAMP ⇌ AMP + H+  (cytosol)
   Genes: 649758_._3_._peg_._43

3. guanosine-3',5'-bis(diphosphate) 3'-diphosphohydrolase (rxn00242_c), EC 3.1.7.2
   H2O + Guanosine 3',5'-bis(diphosphate) → PPi + GDP  (cytosol)
   Genes: 649758_._3_._peg_._1780 or 649758_._3_._peg_._1781

4. ATP:AMP phosphotransferase (rxn00097_c), EC 2.7.4.3
   ATP + AMP + H+ ⇌ 2 ADP  (cytosol)
   Genes: 649758_._3_._peg_._1107

5. rxn04457 (rxn04457_c)
   5-Hydroxy-2-oxo-4-ureido-2,5-dihydro-1H-imidazole-5-carboxylate → CO2 + (R)-Allantoin  (cytosol)

6. Guanosine 3',5'-cyclic phosphate 5'-nucleotidohydrolase (rxn00920_c), EC 3.1.4.17, 3.1.4.35
   H2O + cGMP ⇌ H+ + GMP  (cytosol)
   Genes: 649758_._3_._peg_._43

7. inosine-5'-phosphate:NADP+ oxidoreductase (aminating) (rxn00837_c), EC 1.6.6.8, 1.7.1.7
   NADPH + 2 H+ + GMP → NADP + NH3 + IMP  (cytosol)
   Genes: 649758_._3_._peg_._155

8. IMP:L-aspartate ligase (GDP-forming) (rxn00838_c), EC 6.3.4.4
   GTP + L-Aspartate + IMP → Phosphate + GDP + 2 H+ + Adenylosuccinate  (cytosol)
   Genes: 649758_._3_._peg_._156

9. N6-(1,2-dicarboxyethyl)AMP AMP-lyase (fumarate-forming) (rxn00800_c), EC 4.3.2.2
   Adenylosuccinate ⇌ AMP + Fumarate  (cytosol)
   Genes: 649758_._3_._peg_._157 or 649758_._3_._peg_._157

10. 1-(5'-Phosphoribosyl)-5-amino-4-(N-succinocarboxamide)-imidazole AMP-lyase (rxn03136_c), EC 4.3.2.2
   SAICAR ⇌ H+ + Fumarate + AICAR  (cytosol)
   Genes: 649758_._3_._peg_._157 or 649758_._3_._peg_._157

11. Inosine 5'-monophosphate phosphohydrolase (rxn00831_c), EC 3.1.3.5, 3.1.3.99
   H2O + IMP → Phosphate + Inosine  (cytosol)
   Genes: 649758_._3_._peg_._1931

12. inosine:phosphate alpha-D-ribosyltransferase (rxn01358_c), EC 2.4.2.1, 2.4.2.15
   Phosphate + Inosine ⇌ HYXN + Ribose 1-phosphate  (cytosol)
   Genes: 649758_._3_._peg_._1190

13. IMP:diphosphate phospho-D-ribosyltransferase (rxn00836_c), EC 2.4.2.8
   PRPP + HYXN → PPi + H+ + IMP  (cytosol)
   Genes: 649758_._3_._peg_._1394

14. IMP:NAD+ oxidoreductase (rxn00834_c), EC 1.1.1.205
   H2O + NAD + IMP ⇌ NADH + H+ + XMP  (cytosol)
   Genes: 649758_._3_._peg_._34

15. Xanthosine 5'-phosphate phosphohydrolase (rxn01961_c), EC 3.1.3.5
   H2O + XMP → Phosphate + Xanthosine  (cytosol)
   Genes: 649758_._3_._peg_._1931

16. Xanthosine ribohydrolase (rxn01545_c), EC 3.2.2.1, 3.2.2.8
   H2O + Xanthosine ⇌ D-Ribose + XAN  (cytosol)
   Genes: 649758_._3_._peg_._2205 or 649758_._3_._peg_._2275 or 649758_._3_._peg_._610

17. Adenosine ribohydrolase (rxn00927_c), EC 3.2.2.1, 3.2.2.7, 3.2.2.8
   H2O + Adenosine ⇌ D-Ribose + Adenine  (cytosol)
   Genes: 649758_._3_._peg_._2205 or 649758_._3_._peg_._2275 or 649758_._3_._peg_._610

18. Inosine ribohydrolase (rxn01299_c), EC 3.2.2.1, 3.2.2.2, 3.2.2.8
   H2O + Inosine ⇌ D-Ribose + HYXN  (cytosol)
   Genes: 649758_._3_._peg_._2205 or 649758_._3_._peg_._2275 or 649758_._3_._peg_._610

19. Guanosine ribohydrolase (rxn01226_c), EC 3.2.2.1, 3.2.2.8
   H2O + Guanosine ⇌ D-Ribose + Guanine  (cytosol)
   Genes: 649758_._3_._peg_._2205 or 649758_._3_._peg_._2275 or 649758_._3_._peg_._610

20. guanosine:phosphate alpha-D-ribosyltransferase (rxn01548_c), EC 2.4.2.1, 2.4.2.15
   Phosphate + Guanosine ⇌ Guanine + Ribose 1-phosphate  (cytosol)
   Genes: 649758_._3_._peg_._1190

21. GMP:diphosphate 5-phospho-alpha-D-ribosyltransferase (rxn00915_c), EC 2.4.2.22, 2.4.2.7, 2.4.2.8
   PRPP + Guanine → PPi + H+ + GMP  (cytosol)
   Genes: 649758_._3_._peg_._1394

22. Guanosine 5'-monophosphate phosphohydrolase (rxn00913_c), EC 3.1.3.5
   H2O + GMP → Phosphate + Guanosine  (cytosol)
   Genes: 649758_._3_._peg_._1931

23. ATP:GMP phosphotransferase (rxn00239_c), EC 2.7.4.8
   ATP + H+ + GMP ⇌ ADP + GDP  (cytosol)
   Genes: 649758_._3_._peg_._1830 or 649758_._3_._peg_._1830

24. Deoxyguanosine:orthophosphate ribosyltransferase (rxn01446_c), EC 2.4.2.1, 2.4.2.4
   Phosphate + Deoxyguanosine ⇌ Guanine + deoxyribose-1-phosphate  (cytosol)
   Genes: 649758_._3_._peg_._1190

25. Guanine aminohydrolase (rxn01225_c), EC 3.5.4.3
   H2O + H+ + Guanine → NH3 + XAN  (cytosol)
   Genes: 649758_._3_._peg_._792 or 649758_._3_._peg_._1435

26. XMP:pyrophosphate phosphoribosyltransferase (rxn01544_c), EC 2.4.2.22, 2.4.2.8
   PRPP + XAN → PPi + H+ + XMP  (cytosol)
   Genes: 649758_._3_._peg_._1394 or 649758_._3_._peg_._1153

27. Xanthosine-5'-phosphate:L-glutamine amido-ligase (AMP-forming) (rxn00917_c), EC 6.3.5.2
   H2O + ATP + L-Glutamine + XMP → PPi + AMP + L-Glutamate + 3 H+ + GMP  (cytosol)

28. Xanthosine:orthophosphate ribosyltransferase (rxn01649_c), EC 2.4.2.-, 2.4.2.1
   Phosphate + Xanthosine ⇌ XAN + Ribose 1-phosphate  (cytosol)
   Genes: 649758_._3_._peg_._1190

29. Adenosine:phosphate alpha-D-ribosyltransferase (rxn01138_c), EC 2.4.2.1
   Phosphate + Adenosine ⇌ Adenine + Ribose 1-phosphate  (cytosol)
   Genes: 649758_._3_._peg_._1190

30. AMP:diphosphate phospho-D-ribosyltransferase (rxn00139_c), EC 2.4.2.7, 2.4.2.8
   PRPP + Adenine → PPi + AMP + H+  (cytosol)
   Genes: 649758_._3_._peg_._1716

31. Deoxyadenosine:orthophosphate ribosyltransferase (rxn01859_c), EC 2.4.2.1
   Phosphate + Deoxyadenosine ⇌ Adenine + deoxyribose-1-phosphate  (cytosol)
   Genes: 649758_._3_._peg_._1190

32. Deoxyinosine:orthophosphate ribosyltransferase (rxn01985_c), EC 2.4.2.1, 2.4.2.4
   Phosphate + Deoxyinosine ⇌ HYXN + deoxyribose-1-phosphate  (cytosol)
   Genes: 649758_._3_._peg_._1190

33. urate-3-ribonucleoside:phosphate D-ribosyltransferase (rxn06205_c), EC 2.4.2.16
   Phosphate + Urate-3-ribonucleoside ⇌ Urate + Ribose 1-phosphate  (cytosol)
   Genes: 649758_._3_._peg_._1192

34. ATP:GDP phosphotransferase (rxn00237_c), EC 2.7.4.6
   ATP + GDP ⇌ ADP + GTP  (cytosol)
   Genes: 649758_._3_._peg_._1724

35. Adenosine 5'-monophosphate phosphohydrolase (rxn00132_c), EC 3.1.3.5
   H2O + AMP → Phosphate + Adenosine  (cytosol)
   Genes: 649758_._3_._peg_._1931

36. ATP:adenosine 5'-phosphotransferase (rxn00134_c), EC 2.7.1.20, 2.7.1.74
   ATP + Adenosine ⇌ ADP + AMP + H+  (cytosol)
   Genes: 649758_._3_._peg_._2347

37. Adenosine aminohydrolase (rxn01137_c), EC 3.5.4.4
   H2O + H+ + Adenosine → NH3 + Inosine  (cytosol)
   Genes: 649758_._3_._peg_._1435

38. ATP:IDP phosphotransferase (rxn00515_c), EC 2.7.4.6
   ATP + IDP ⇌ ADP + ITP  (cytosol)
   Genes: 649758_._3_._peg_._1724

39. ADPribose ribophosphohydrolase (rxn00775_c), EC 3.6.1.-, 3.6.1.13, 3.6.1.21
   H2O + ADPribose → AMP + 2 H+ + ribose-5-phosphate  (cytosol)
   Genes: 649758_._3_._peg_._323

40. Ureidoglycine aminohydrolase (rxn03842_c), EC 3.5.3.-, 3.5.3.26
   H2O + Ureidoglycine ⇌ NH3 + Ureidoglycolate  (cytosol)
   Genes: 649758_._3_._peg_._521 or 649758_._3_._peg_._523

41. 2'-Deoxyadenosine 5'-diphosphate:oxidized-thioredoxin 2'-oxidoreductase (rxn05231_c), EC 1.17.4.1
   ADP + trdrd → H2O + dADP + trdox  (cytosol)
   Genes: 649758_._3_._peg_._2115 and 649758_._3_._peg_._2116 and 649758_._3_._peg_._239

42. ATP:dAMP phosphotransferase (rxn01127_c), EC 2.7.4.11, 2.7.4.3
   ATP + H+ + dAMP ⇌ ADP + dADP  (cytosol)
   Genes: 649758_._3_._peg_._1107

43. ATP:dADP phosphotransferase (rxn00839_c), EC 2.7.4.6
   ATP + dADP ⇌ ADP + dATP  (cytosol)
   Genes: 649758_._3_._peg_._1724

44. ATP:GTP 3'-diphosphotransferase (rxn00303_c), EC 2.7.6.5
   ATP + GTP ⇌ AMP + 2 H+ + Guanosine 5'-triphosphate,3'-diphosphate  (cytosol)
   Genes: (649758_._3_._peg_._1780 or 649758_._3_._peg_._1781) or (649758_._3_._peg_._1532 or 649758_._3_._peg_._884)

45. 2',3'-Cyclic AMP 3'-nucleotidohydrolase (rxn02521_c), EC 3.1.4.16
   H2O + 2',3'-Cyclic AMP → H+ + 3'-AMP  (cytosol)
   Genes: 649758_._3_._peg_._2278

46. 2',3'-Cyclic GMP 3'-nucleotidohydrolase (rxn03483_c), EC 3.1.4.16
   H2O + 2',3'-Cyclic GMP → H+ + Gp  (cytosol)
   Genes: 649758_._3_._peg_._2278

47. 2'-Deoxyguanosine 5'-diphosphate:oxidized-thioredoxin 2'-oxidoreductase (rxn05233_c), EC 1.17.4.1
   GDP + trdrd → H2O + dGDP + trdox  (cytosol)
   Genes: 649758_._3_._peg_._2115 and 649758_._3_._peg_._2116 and 649758_._3_._peg_._239

48. ATP:(d)GMP phosphotransferase (rxn01509_c), EC 2.7.4.12, 2.7.4.8
   ATP + H+ + dGMP ⇌ ADP + dGDP  (cytosol)
   Genes: 649758_._3_._peg_._1830 or 649758_._3_._peg_._1830

49. ATP:dGDP phosphotransferase (rxn01353_c), EC 2.7.4.6
   ATP + dGDP ⇌ ADP + dGTP  (cytosol)
   Genes: 649758_._3_._peg_._1724

50. ATP:carbamate phosphotransferase (rxn00114_c), EC 2.7.2.2
   ATP + CO2 + NH3 ⇌ ADP + 2 H+ + Carbamoylphosphate  (cytosol)
   Genes: 649758_._3_._peg_._522 or 649758_._3_._peg_._63

51. rxn03323 (rxn03323_c), EC 3.5.3.-
   H2O + 2 H+ + 5-Ureido-4-imidazole carboxylate ⇌ CO2 + NH3 + 5-Amino-4-imidazole carboxylate  (cytosol)
   Genes: 649758_._3_._peg_._521 or 649758_._3_._peg_._523

52. 2'-Deoxyguanosine 5'-monophosphate phosphohydrolase (rxn01445_c), EC 3.1.3.5
   H2O + dGMP → Phosphate + Deoxyguanosine  (cytosol)
   Genes: 649758_._3_._peg_._1931

53. ATP:deoxyguanosine 5'-phosphotransferase (rxn01444_c), EC 2.7.1.113
   ATP + Deoxyguanosine ⇌ ADP + H+ + dGMP  (cytosol)
   Genes: ((649758_._3_._peg_._1924 or 649758_._3_._peg_._666) and (649758_._3_._peg_._1924 or 649758_._3_._peg_._666)) or (649758_._3_._peg_._1924 or 649758_._3_._peg_._666)

54. ATP:deoxyadenosine 5'-phosphotransferase (rxn01508_c), EC 2.7.1.76
   ATP + Deoxyadenosine ⇌ ADP + H+ + dAMP  (cytosol)
   Genes: (649758_._3_._peg_._1924 or 649758_._3_._peg_._666) and (649758_._3_._peg_._1924 or 649758_._3_._peg_._666)

55. 2'-Deoxyadenosine 5'-monophosphate phosphohydrolase (rxn01507_c), EC 3.1.3.5
   H2O + dAMP → Phosphate + Deoxyadenosine  (cytosol)
   Genes: 649758_._3_._peg_._1931

56. Deoxyadenosine aminohydrolase (rxn01858_c), EC 3.5.4.4
   H2O + H+ + Deoxyadenosine → NH3 + Deoxyinosine  (cytosol)
   Genes: 649758_._3_._peg_._1435

Genes: 649758_._3_._peg_._1394, 649758_._3_._peg_._1485, 649758_._3_._peg_._2264, 649758_._3_._peg_._1190, 649758_._3_._peg_._157, 649758_._3_._peg_._43, 649758_._3_._peg_._1780, 649758_._3_._peg_._1781, 649758_._3_._peg_._155, 649758_._3_._peg_._1107, 649758_._3_._peg_._1931, 649758_._3_._peg_._1924, 649758_._3_._peg_._666, 649758_._3_._peg_._2205, 649758_._3_._peg_._2275, 649758_._3_._peg_._610, 649758_._3_._peg_._1716, 649758_._3_._peg_._1724, 649758_._3_._peg_._156, 649758_._3_._peg_._1830, 649758_._3_._peg_._1153, 649758_._3_._peg_._323, 649758_._3_._peg_._521, 649758_._3_._peg_._523, 649758_._3_._peg_._1192, 649758_._3_._peg_._2115, 649758_._3_._peg_._2116, 649758_._3_._peg_._239, 649758_._3_._peg_._1532, 649758_._3_._peg_._884, 649758_._3_._peg_._2278, 649758_._3_._peg_._34, 649758_._3_._peg_._2347, 649758_._3_._peg_._522, 649758_._3_._peg_._63, 649758_._3_._peg_._792, 649758_._3_._peg_._1435